Valine, leucine and isoleucine degradation - Streptococcus thermophilus JIM 8232
KEGG pathway stu00280
Organism: Streptococcus thermophilus JIM 8232 (Prokaryotes > Bacteria > Bacilli > Streptococcus)
Genes are placed on KEGG's reference pathway by orthology. The organism may not use every step.
Only part of this genome's gene assignments is listed here.
Class: Metabolism > Amino acid metabolism

[Reactions]
  L-Leucine <=> 4-Methyl-2-oxopentanoate. L-Leucine + 2-Oxoglutarate <=> 4-Methyl-2-oxopentanoate + L-Glutamate (R01090, EC 2.6.1.42). Catalysed by branched-chain amino acid aminotransferase: bcaT (STH8232_0775).
  Enzyme N6-(dihydrolipoyl)lysine => Enzyme N6-(lipoyl)lysine. Enzyme N6-(dihydrolipoyl)lysine + NAD+ <=> Enzyme N6-(lipoyl)lysine + NADH + H+ (R07618, EC 1.8.1.4). Catalysed by dihydrolipoyl dehydrogenase: acoL (STH8232_1235).
  Acetyl-CoA + Acetoacetyl-CoA => (S)-3-Hydroxy-3-methylglutaryl-CoA. (S)-3-Hydroxy-3-methylglutaryl-CoA + CoA <=> Acetyl-CoA + H2O + Acetoacetyl-CoA (R01978, EC 2.3.3.10). Catalysed by hydroxymethylglutaryl-CoA synthase: mvaS (STH8232_0761).
  L-Valine <=> 3-Methyl-2-oxobutanoic acid. L-Valine + 2-Oxoglutarate <=> 3-Methyl-2-oxobutanoic acid + L-Glutamate (R01214, EC 2.6.1.42). Catalysed by branched-chain amino acid aminotransferase: bcaT.
  L-Isoleucine <=> (S)-3-Methyl-2-oxopentanoic acid. L-Isoleucine + 2-Oxoglutarate <=> (S)-3-Methyl-2-oxopentanoic acid + L-Glutamate (R02199, EC 2.6.1.42). Catalysed by branched-chain amino acid aminotransferase: bcaT.
